# Biosynthesis of nucleotide sugars - Plasmodium malariae
KEGG pathway pmal01250
Organism: Plasmodium malariae (Eukaryotes > Protists > Alveolates > Apicomplexans)
The steps and any description are KEGG's general ones. This genome's genes are matched to them by orthology.
Class: Pathway map

UDP-Glc biosynthesis, Glc => UDP-Glc (module M00549, complete in this genome):
1. alpha-D-Glucose => alpha-D-Glucose 6-phosphate. ATP + alpha-D-Glucose <=> ADP + alpha-D-Glucose 6-phosphate (R01786, EC 2.7.1.1). Catalysed by hexokinase: PMUG01_11039600.
2. alpha-D-Glucose 6-phosphate => D-Glucose 1-phosphate. D-Glucose 1-phosphate <=> alpha-D-Glucose 6-phosphate (R00959, EC 5.4.2.2). Catalysed by phosphoglucomutase: PMUG01_08028500.
3. D-Glucose 1-phosphate => UDP-glucose. UTP + D-Glucose 1-phosphate <=> Diphosphate + UDP-glucose (R00289, EC 2.7.7.64). Catalysed by UDP-sugar pyrophosphorylase: PMUG01_10027200.

GDP-Man biosynthesis, Man => GDP-Man (module M01015, complete in this genome):
1. D-Mannose => D-Mannose 6-phosphate. ATP + D-Mannose <=> ADP + D-Mannose 6-phosphate (R01326, EC 2.7.1.1). Catalysed by hexokinase: PMUG01_11039600.
2. D-Mannose 6-phosphate <=> D-Mannose 1-phosphate (R01818, EC 5.4.2.8). Catalysed by phosphomannomutase: PMUG01_00050700.
3. D-Mannose 1-phosphate => GDP-mannose. GTP + D-Mannose 1-phosphate <=> Diphosphate + GDP-mannose (R00885, EC 2.7.7.13). Catalysed by mannose-1-phosphate guanylyltransferase: PMUG01_13038000.

GDP-L-Fuc biosynthesis, GDP-Man => GDP-L-Fuc (module M01016, complete in this genome):
1. GDP-mannose => GDP-4-dehydro-6-deoxy-D-mannose. GDP-mannose <=> GDP-4-dehydro-6-deoxy-D-mannose + H2O (R00888, EC 4.2.1.47). Catalysed by GDPmannose 4,6-dehydratase: PMUG01_14042400.
2. GDP-4-dehydro-6-deoxy-D-mannose => GDP-L-fucose. GDP-L-fucose + NADP+ <=> GDP-4-dehydro-6-deoxy-D-mannose + NADPH + H+ (R05692, EC 1.1.1.271). Catalysed by GDP-L-fucose synthase: FS (PMUG01_08030000).

UDP-GlcNAc biosynthesis, eukaryotes, Fru-6P => UDP-GlcNAc (module M00892, partly present):
1. D-Fructose 6-phosphate => D-Glucosamine 6-phosphate. L-Glutamine + D-Fructose 6-phosphate <=> L-Glutamate + D-Glucosamine 6-phosphate (R00768, EC 2.6.1.16). Catalysed by glutamine---fructose-6-phosphate transaminase (isomerizing): GFPT (PMUG01_10036400).
2. D-Glucosamine 6-phosphate => N-Acetyl-D-glucosamine 6-phosphate. Reaction R02058. No gene is listed for this step.
3. N-Acetyl-D-glucosamine 6-phosphate <=> N-Acetyl-alpha-D-glucosamine 1-phosphate (R08193, EC 5.4.2.3). Catalysed by phosphoacetylglucosamine mutase: PAGM (PMUG01_09039100).
4. N-Acetyl-alpha-D-glucosamine 1-phosphate => UDP-N-acetyl-alpha-D-glucosamine. UTP + N-Acetyl-alpha-D-glucosamine 1-phosphate <=> Diphosphate + UDP-N-acetyl-alpha-D-glucosamine (R00416, EC 2.7.7.23). Catalysed by UDP-N-acetylglucosamine/UDP-N-acetylgalactosamine diphosphorylase: PMUG01_12021300.

Further reactions:
* N-Acetyl-alpha-D-galactosamine 1-phosphate => UDP-N-acetyl-D-galactosamine. UTP + N-Acetyl-alpha-D-galactosamine 1-phosphate <=> Diphosphate + UDP-N-acetyl-D-galactosamine (R10183, EC 2.7.7.83). Catalysed by UDP-N-acetylglucosamine/UDP-N-acetylgalactosamine diphosphorylase: PMUG01_12021300.
* D-Glucuronate 1-phosphate => UDP-glucuronate. UTP + D-Glucuronate 1-phosphate <=> Diphosphate + UDP-glucuronate (R01381, EC 2.7.7.64). Catalysed by UDP-sugar pyrophosphorylase: PMUG01_10027200.
* beta-L-Arabinose 1-phosphate => UDP-L-arabinose. UTP + beta-L-Arabinose 1-phosphate <=> Diphosphate + UDP-L-arabinose (R03077, EC 2.7.7.64). Catalysed by UDP-sugar pyrophosphorylase: PMUG01_10027200.
* alpha-D-Glucose 6-phosphate <=> D-Fructose 6-phosphate (R13199, EC 5.3.1.9). Catalysed by glucose-6-phosphate isomerase: GPI (PMUG01_13024300).
* D-Fructose => D-Fructose 6-phosphate. ATP + D-Fructose <=> ADP + D-Fructose 6-phosphate (R00760, EC 2.7.1.1). Catalysed by hexokinase: PMUG01_11039600.
* D-Glucosamine => D-Glucosamine 6-phosphate. ATP + D-Glucosamine <=> ADP + D-Glucosamine 6-phosphate (R01961, EC 2.7.1.1). Catalysed by hexokinase: PMUG01_11039600.

Modules complete in this genome:
* UDP-Glc biosynthesis, Glc => UDP-Glc (M00549)
* GDP-L-Fuc biosynthesis, GDP-Man => GDP-L-Fuc (M01016)
* GDP-Man biosynthesis, Man => GDP-Man (M01015)
